One subsystem of Path2Models BMID000000141416, a genome-scale metabolic model of Enterococcus faecalis (strain ATCC 700802 / V583): 5 reactions and 7 genes.
The model assigns no subsystems; reactions are grouped by the KEGG pathway of their KEGG reaction, so a group may be only a fragment of its pathway. Arrows are two-way because the pipeline did not curate directions.

reaction | equation | compartment | EC | gene rule | PMID
R04777 | H(+) + CoA + p-Hydroxyphenylacetylglycine ⇌ glycine + 4-Hydroxyphenylacetyl-CoA | intracellular | 2.3.1.- | EF2957 or EFA0061 | -
R03943 | H(+) + S-adenosyl-L-homocysteine + Hordenine ⇌ S-adenosyl-L-methionine + N-methyltyraminium | intracellular | 2.1.1.- | EF2706 | -
L-tyrosine:2-oxoglutarate aminotransferase | 2-oxoglutarate + L-tyrosine zwitterion ⇌ 3-(4-hydroxyphenyl)pyruvate + L-glutamate | intracellular | 2.6.1.1, 2.6.1.5, 2.6.1.57, 2.6.1.9 | - | -
3,4-dihydroxyphenylethyleneglycol:NAD+ oxidoreductase | 3,4-dihydroxyphenylethyleneglycol + NAD(+) ⇌ H(+) + NADH(2-) + 3,4-dihydroxymandelaldehyde | intracellular | 1.1.1.1 | EF0900 or EF1826 or MetaCyc_GHI1_877_MONOMER or MetaCyc_GHI1_1797_MONOMER | -
4-Hydroxyphenylethanol:NAD+ oxidoreductase | H(+) + NADH(2-) + (4-hydroxyphenyl)acetaldehyde ⇌ 2-(4-hydroxyphenyl)ethanol + NAD(+) | intracellular | 1.1.1.1, 1.1.1.90 | MetaCyc_GHI1_877_MONOMER or MetaCyc_GHI1_1797_MONOMER | -

Subsystem: Tyrosine metabolism